Alternate Carbon Metabolism in an organism or community that the file does not name
Subsystem of ModelinRefCondition_25dhpp (SystemsBioinformatics/cbmpy), a genome-scale metabolic model of an organism or community that the file does not name. It holds 19 reactions.
The model file names no subsystems; reactions are grouped by the subsystem or pathway that their identifiers have in BiGG, VMH, KEGG or MetaCyc, so a group may be only a fragment of its pathway.

1. UDPglucose--hexose-1-phosphate uridylyltransferase, EC 2.7.7.12
   alpha-D-Galactose 1-phosphate + UDPglucose ⇌ UDPgalactose + D-Glucose 1-phosphate  (cytosol)

2. phosphoglucomutase, EC 5.4.2.2, 5.4.2.5, 5.4.2.8
   D-Glucose 1-phosphate ⇌ D-Glucose 6-phosphate  (cytosol)

3. UDPglucose 4-epimerase, EC 5.1.3.2
   UDPglucose ⇌ UDPgalactose  (cytosol)

4. lacaldehyde reductase (S-propane-1,2-diol forming), EC 1.1.1.77
   H+ + NADH + L-Lactaldehyde ⇌ NAD+ + (S)-Propane-1,2-diol  (cytosol)

5. D-fructokinase // D-fructose(D-mannose)kinase // fructokinase // fructokinase (phosphorylating), EC 2.7.1.1, 2.7.1.4
   ATP + D-Fructose → ADP + H+ + D-Fructose 6-phosphate  (cytosol)

6. mannose-6-phosphate isomerase, EC 5.3.1.8
   D-Mannose 6-phosphate ⇌ D-Fructose 6-phosphate  (cytosol)

7. phosphopentomutase, EC 5.4.2, 5.4.2.2, 5.4.2.7
   alpha-D-Ribose 1-phosphate ⇌ alpha-D-Ribose 5-phosphate  (cytosol)

8. Phosphoglycolate phosphatase, EC 3.1.3.18
   H2O + 2-Phosphoglycolate → Phosphate + Glycolate  (cytosol)

9. phosphomannomutase, EC 5.4.2.8
   D-Mannose 1-phosphate ⇌ D-Mannose 6-phosphate  (cytosol)

10. Deoxyribokinase, EC 2.7.1.15
   ATP + Deoxyribose → ADP + H+ + 2-Deoxy-D-ribose 5-phosphate  (cytosol)

11. deoxyribose-phosphate aldolase, EC 4.1.2.4
   2-Deoxy-D-ribose 5-phosphate → Acetaldehyde + Glyceraldehyde 3-phosphate  (cytosol)

12. alcohol dehydrogenase (glycerol), EC 1.1.1.21, 1.1.1.72
   H+ + NADH + D-Glyceraldehyde ⇌ NAD+ + Glycerol  (cytosol)

13. Glycerol dehydrogenase, EC 1.1.1.6
   NAD+ + Glycerol → H+ + NADH + Dihydroxyacetone  (cytosol)

14. glycerol kinase, EC 2.7.1.30
   ATP + Glycerol → ADP + H+ + Glycerol 3-phosphate  (cytosol)

15. glycerol-3-phosphate dehydrogenase (NAD), EC 1.1.1.94
   NAD+ + Glycerol 3-phosphate ⇌ H+ + NADH + Dihydroxyacetone phosphate  (cytosol)

16. Phosphofructokinase (2), EC 2.7.1.11, 2.7.1.144, 2.7.1.56
   ATP + D-Tagatose 6-phosphate → ADP + H+ + D-Tagatose 1,6-biphosphate  (cytosol)

17. Cytidine hydrolase, EC 3.2.2.3, 3.2.2.8
   H2O + Cytidine → Cytosine + D-Ribose  (cytosol)

18. ribokinase, EC 2.7.1.15
   ATP + D-Ribose → ADP + H+ + alpha-D-Ribose 5-phosphate  (cytosol)

19. tartronate semialdehyde reductase, EC 1.1.1, 1.1.1.60
   H+ + NADH + 2-Hydroxy-3-oxopropanoate ⇌ NAD+ + (R)-Glycerate  (cytosol)